386585.154 (emmamglass/ProbioticsAndWomensHealth): Aminobenzoate degradation
Organism: Escherichia coli O157:H7 str. Sakai
9 reactions and 13 genes.
The model file names no subsystems; reactions are grouped by the subsystem or pathway that their identifiers have in BiGG, VMH, KEGG or MetaCyc, so a group may be only a fragment of its pathway.
Identifiers like vei:Veis_0353 are KEGG genes, often of other species, which seem to stand in for this genome's matching genes.

reaction | equation | compartment | EC | gene rule | PMID
rxn03869_c: Acylamide aminohydrolase | Benzamide + H2O -> Benzoate + NH3 | cytosol | 3.5.1.4 | vei:Veis_0353 or lagg:B0E33_10030 | -
rxn00921_c: 4-Hydroxybenzoate Carboxy-Lyase (Phenol-Forming) | 4-Hydroxybenzoate + H+ -> Phenol + CO2 | cytosol | 4.1.1.61 | ecs:ECs3593 or eco:b2311 or ece:Z4045 or ece:Z4046 | -
rxn07623_c: 3-hydroxy-5-oxohexanoyl-CoA:acetate CoA-transferase | 3-Hydroxy-5-oxohexanoate + Acetyl-CoA <-> 3-Hydroxy-5-oxohexanoyl-CoA + Acetate | cytosol | 2.8.3.-, 2.8.3.8 | ece:Z2722 | -
rxn07479_c: (S)-2-Hydroxy-2-Phenylacetate:Acceptor 2-Oxidoreductase | (S)-Mandelate + FMN <-> Benzoylformate + FMNH2 | cytosol | 1.1.99.31 | bhm:D558_0941 | -
rxn02809_c: anthranilyl-CoA,NADH:oxygen oxidoreductase (de-aromatizing) | Anthranilyl-CoA + 2 NADPH + O2 + 2 H+ -> 2-Amino-5-oxo-cyclohex-1-enecarboxy-CoA + H2O + 2 NADP | cytosol | 1.14.13.40 | serw:FY030_15410 | -
rxn02808_c: anthranilyl-CoA,NADH:oxygen oxidoreductase (de-aromatizing) | 2 NADH + O2 + 2 H+ + Anthranilyl-CoA -> 2-Amino-5-oxo-cyclohex-1-enecarboxy-CoA + H2O + 2 NAD | cytosol | 1.14.13.40 | serw:FY030_15410 | -
rxn01034_c: Benzoyl phosphate phosphohydrolase | Benzoyl phosphate + H2O -> Phosphate + H+ + Benzoate | cytosol | 3.6.1.7 | eco:b0968 or pecq:AD017_30410 | -
rxn03969_c: vanillin:NAD oxidoreductase | Vanillin + H2O + NAD <-> NADH + 2 H+ + Vanillate | cytosol | 1.2.1.67 | phr:C6569_00880 | -
rxn03586_c: vanillate:oxygen oxidoreductase (demethylating) | Vanillate + NADH + O2 + H+ -> Protocatechuate + H2O + NAD + Formaldehyde | cytosol | 1.14.13.82 | acio:EAG14_01165 | -

Genes: vei:Veis_0353, lagg:B0E33_10030, ecs:ECs3593, eco:b2311, ece:Z4045, ece:Z4046, ece:Z2722, bhm:D558_0941, serw:FY030_15410, acio:EAG14_01165, eco:b0968, pecq:AD017_30410, phr:C6569_00880